Bacterial secretion system - Helicobacter pylori Puno135
KEGG pathway heu03070
Organism: Helicobacter pylori Puno135 (Prokaryotes > Bacteria > Campylobacterota > Helicobacter)
Genes are placed on KEGG's reference pathway by orthology. The organism may not use every step.
Class: Environmental Information Processing > Membrane transport

## Genes
* HPPN135_02995: outer-membrane protein of the hefABC efflux system HefA [K12340]
* HPPN135_07540: lipase-like protein [K12340]
* secD (HPPN135_07895): preprotein translocase subunit SecD [K03072]
* secF (HPPN135_07900): preprotein translocase subunit SecF [K03074]
* secE (HPPN135_06175): preprotein translocase subunit SecE [K03073]
* secG (HPPN135_06450): preprotein translocase subunit SecG [K03075]
* secY (HPPN135_06670): preprotein translocase subunit SecY [K03076]
* yajC (HPPN135_07890): preprotein translocase subunit YajC [K03210]
* HPPN135_07325: membrane protein insertase [K03217]
* HPPN135_03870: preprotein translocase subunit SecA [K03070; EC 7.4.2.8]
* HPPN135_03765: signal recognition particle-docking protein FtsY [K03110]
* HPPN135_05895: signal recognition particle protein [K03106; EC 3.6.5.4]
* HPPN135_01635: sec-independent protein translocase protein tatA/E-like protein [K03116]
* HPPN135_01980: sec-independent translocase [K03117]
* HPPN135_01975: sec-independent protein translocase protein tatC-like protein [K03118]
* HPPN135_04370: vacuolating cytotoxin [K11028]
* HPPN135_02570: cag pathogenicity island protein cag alpha [K03196; EC 7.4.2.8]
